Model Exported from COBRA Toolbox (hongzhonglu/yeast_GEM_multi_omics_analysis), a genome-scale metabolic model of Saccharomyces cerevisiae S288C: subsystems with one or two reactions

Biotin metabolism
1. 8-amino-7-oxononanoate synthase
   H+ + L-alanine + pimeloyl-CoA → 8-amino-7-oxononanoate + CO2 + CoA  (cytoplasm)
   Note: model.S(601,77) curated (PR #222)

Fatty acid degradation
1. acetyl-CoA C-acetyltransferase
   2 acetyl-CoA ⇌ acetoacetyl-CoA + CoA  (cytoplasm)
   Genes: ERG10 [YPL028W]

Carnitine metabolism
1. carnitine O-acetyltransferase
   (R)-carnitine + acetyl-CoA → CoA + O-acetylcarnitine  (cytoplasm)
   Genes: CAT2 [YML042W]
2. carnitine O-acetyltransferase
   CoA + O-acetylcarnitine → (R)-carnitine + acetyl-CoA  (cytoplasm)
   Genes: CAT2 [YML042W]

C5-branched dibasic acid metabolism
1. spontaneous cis-aconitate(3-) to trans-aconitate
   cis-aconitate ⇌ trans-aconitate  (cytoplasm)
2. spontaneous cis-aconitate(3-) to trans-aconitate
   cis-aconitate ⇌ trans-aconitate  (cytoplasm)

Propanoate metabolism
1. methylglyoxal synthase
   dihydroxyacetone phosphate → methylglyoxal + phosphate  (cytoplasm)

Superoxide metabolism
1. superoxide:superoxide oxidoreductase
   2 H+ + 2 superoxide → hydrogen peroxide + oxygen  (cytoplasm)
   Genes: SOD2 [YHR008C]
   Note: added after new annotation (PR #142) | rxnDirection curated (PR #227)
2. superoxide:superoxide oxidoreductase
   2 H+ + 2 superoxide → hydrogen peroxide + oxygen  (cytoplasm)
   Genes: SOD1 [YJR104C]
   Note: added after new annotation (PR #142) | rxnDirection curated (PR #227)

Other
1. Benzil reductase ((S)-benzoin forming) IRC24 (EC 1.1.1.320) (Increased recombination centers protein 24)
   NADP(+) + (S)-benzoin ⇌ H+ + NADPH + benzil  (cytoplasm)
   Genes: IRC24 [YIR036C]
   Note: added after new annotation (PR #142)

Lipoic acid metabolism
1. octanoyl-[acp]:protein N6-octanoyltransferase
   octanoyl-ACP + Apoprotein ⇌ ACP1 + Protein N6-(octanoyl)lysine  (cytoplasm)
   Genes: LIP2 [YLR239C]
   Note: added after new annotation (PR #142)
2. lipoyl-[acp]:protein N6-lipoyltransferase
   Apoprotein + Lipoyl-[acp] ⇌ ACP1 + Protein N6-(lipoyl)lysine  (cytoplasm)
   Genes: LIP2 [YLR239C]
   Note: added after new annotation (PR #142)

Taurine and hypotaurine metabolism
1. alkaline phosphatase
   H2O + cysteamine S-phosphate → phosphate + cysteamine  (cytoplasm)
2. Cysteamine:oxygen oxidoreductase
   oxygen + cysteamine → H+ + hypotaurine  (cytoplasm)